# Metabolic pathways - Streptococcus anginosus SA1 (part 4 of 4)
KEGG pathway sans01100
Organism: Streptococcus anginosus SA1 (Prokaryotes > Bacteria > Bacilli > Streptococcus)
Genes are placed on KEGG's reference pathway by orthology. The organism may not use every step.

Further reactions
- Biotin <=> Biotinyl-5'-AMP. ATP + Biotin <=> Diphosphate + Biotinyl-5'-AMP (R01074, EC 6.3.4.15). Catalysed by BirA family transcriptional regulator, biotin operon repressor / biotin---[acetyl-CoA-carboxylase] ligase: DK43_04980.
- Biotinyl-5'-AMP <=> Holo-[carboxylase]. Biotinyl-5'-AMP + Apo-[carboxylase] <=> AMP + Holo-[carboxylase] (R05145, EC 6.3.4.15). Catalysed by BirA family transcriptional regulator, biotin operon repressor / biotin---[acetyl-CoA-carboxylase] ligase: DK43_04980.
- Starch <=> Dextrin. Starch <=> Dextrin + Maltose (R02112, EC 3.2.1.1). Catalysed by alpha-amylase: DK43_05160.
- Maltodextrin <=> Maltose. Maltodextrin + H2O <=> Maltose (R11262, EC 3.2.1.1). Catalysed by alpha-amylase: DK43_05160.
- Maltose <=> D-Glucose. Amylose + n D-Glucose <=> n Maltose (R05196, EC 2.4.1.25). Catalysed by 4-alpha-glucanotransferase: DK43_00525.
- S-Adenosyl-L-homocysteine <=> S-Inosyl-L-homocysteine. S-Adenosyl-L-homocysteine + H2O <=> S-Inosyl-L-homocysteine + Ammonia (R00193, EC 3.5.4.28). Catalysed by 5-methylthioadenosine/S-adenosylhomocysteine deaminase: DK43_01495.
- Tetrahydrobiopterin <=> 7,8-Dihydrobiopterin. Tetrahydrobiopterin + NADP+ <=> 7,8-Dihydrobiopterin + NADPH + H+ (R11765, EC 1.5.1.3). Catalysed by dihydrofolate reductase: DK43_06265.
- N-Acetylneuraminate <=> N-Acetyl-D-mannosamine. N-Acetylneuraminate <=> N-Acetyl-D-mannosamine + Pyruvate (R01811, EC 4.1.3.3). Catalysed by N-acetylneuraminate lyase: DK43_09655.
- Propanoate <=> Propanoyl phosphate. ATP + Propanoate <=> ADP + Propanoyl phosphate (R01353, EC 2.7.2.1). Catalysed by acetate kinase: DK43_09095.
- D-Galactosamine 6-phosphate <=> D-Tagatose 6-phosphate. D-Galactosamine 6-phosphate + H2O <=> D-Tagatose 6-phosphate + Ammonia (R08365, EC 3.5.99.-). Catalysed by D-galactosamine 6-phosphate deaminase/isomerase: agaS (DK43_09760).
- D-Tagatose 6-phosphate <=> D-Tagatose 1,6-bisphosphate. D-Tagatose 6-phosphate + ATP <=> D-Tagatose 1,6-bisphosphate + ADP (R03236, EC 2.7.1.11, 2.7.1.144). Catalysed by 6-phosphofructokinase 1: DK43_04410; tagatose 6-phosphate kinase: DK43_03210.
- D-Tagatose 1,6-bisphosphate <=> D-Glyceraldehyde 3-phosphate. D-Tagatose 1,6-bisphosphate <=> Glycerone phosphate + D-Glyceraldehyde 3-phosphate (R01069, EC 4.1.2.40). Catalysed by tagatose 1,6-diphosphate aldolase: DK43_03175, DK43_09755.
- D-Tagatose 6-phosphate <=> D-Tagatose 1,6-bisphosphate. CTP + D-Tagatose 6-phosphate <=> CDP + D-Tagatose 1,6-bisphosphate (R03237, EC 2.7.1.11). Catalysed by 6-phosphofructokinase 1: DK43_04410.
- D-Tagatose 6-phosphate <=> D-Tagatose 1,6-bisphosphate. UTP + D-Tagatose 6-phosphate <=> UDP + D-Tagatose 1,6-bisphosphate (R03238, EC 2.7.1.11). Catalysed by 6-phosphofructokinase 1: DK43_04410.
- D-Tagatose 6-phosphate <=> D-Tagatose 1,6-bisphosphate. ITP + D-Tagatose 6-phosphate <=> IDP + D-Tagatose 1,6-bisphosphate (R03239, EC 2.7.1.11). Catalysed by 6-phosphofructokinase 1: DK43_04410.
- myo-Inositol 4-phosphate <=> myo-Inositol. myo-Inositol 4-phosphate + H2O <=> myo-Inositol + Orthophosphate (R01186, EC 3.1.3.25). Catalysed by myo-inositol-1(or 4)-monophosphatase: DK43_04500.
- Glycerone <=> Glycerone phosphate. Phosphoenolpyruvate + Glycerone <=> Pyruvate + Glycerone phosphate (R01012, EC 2.7.1.121). Catalysed by phosphoenolpyruvate---glycerone phosphotransferase subunit DhaK: DK43_09815; phosphoenolpyruvate---glycerone phosphotransferase subunit DhaL: DK43_09810; phosphoenolpyruvate---glycerone phosphotransferase subunit DhaM: DK43_09805.
- Glycerone <=> Glycerol. Glycerol + NAD+ <=> Glycerone + NADH + H+ (R01034, EC 1.1.1.6). Catalysed by glycerol dehydrogenase: DK43_03485.
- 3,4-Dihydroxymandelaldehyde <=> 3,4-Dihydroxyphenylethyleneglycol. 3,4-Dihydroxyphenylethyleneglycol + NAD+ <=> 3,4-Dihydroxymandelaldehyde + NADH + H+ (R04880, EC 1.1.1.1). Catalysed by acetaldehyde dehydrogenase / alcohol dehydrogenase: DK43_09700.
- 3'-Phosphoadenylyl sulfate <=> Adenylyl sulfate. 3'-Phosphoadenylyl sulfate + H2O <=> Adenylyl sulfate + Orthophosphate (R00508, EC 3.1.3.7). Catalysed by bifunctional oligoribonuclease and PAP phosphatase NrnA: DK43_03375.
- Lactose <=> Lactose 6'-phosphate. Protein N(pi)-phospho-L-histidine + Lactose <=> Protein histidine + Lactose 6'-phosphate (R04393, EC 2.7.1.207). Catalysed by lactose PTS system EIIA component: DK43_03230; lactose PTS system EIICB component: DK43_03235.
- Lactose 6'-phosphate <=> D-Galactose 6-phosphate. Lactose 6'-phosphate + H2O <=> beta-D-Glucose + D-Galactose 6-phosphate (R03256, EC 3.2.1.85). Catalysed by 6-phospho-beta-galactosidase: DK43_03225.
- D-Galactose 6-phosphate <=> D-Tagatose 6-phosphate (R03240, EC 5.3.1.26). Catalysed by galactose-6-phosphate isomerase: DK43_03185, DK43_03190.
- Raffinose <=> Melibiose. Raffinose + H2O <=> Melibiose + D-Fructose (R02410, EC 3.2.1.26). Catalysed by beta-fructofuranosidase: DK43_02230.
- Stachyose <=> D-Gal alpha 1->6D-Gal alpha 1->6D-Glucose. Stachyose + H2O <=> D-Gal alpha 1->6D-Gal alpha 1->6D-Glucose + D-Fructose (R03635, EC 3.2.1.26). Catalysed by beta-fructofuranosidase: DK43_02230.
- sn-Glycerol 3-phosphate <=> Glycerone phosphate. sn-Glycerol 3-phosphate + NAD+ <=> Glycerone phosphate + NADH + H+ (R00842, EC 1.1.1.94). Catalysed by glycerol-3-phosphate dehydrogenase (NAD(P)+): DK43_01395.
- sn-Glycerol 3-phosphate <=> Glycerone phosphate. sn-Glycerol 3-phosphate + NADP+ <=> Glycerone phosphate + NADPH + H+ (R00844, EC 1.1.1.94). Catalysed by glycerol-3-phosphate dehydrogenase (NAD(P)+): DK43_01395.
- sn-Glycerol 3-phosphate <=> Glycerol. ATP + Glycerol <=> ADP + sn-Glycerol 3-phosphate (R00847, EC 2.7.1.30). Catalysed by glycerol kinase: glpK (DK43_01225).
- sn-Glycerol 3-phosphate <=> 1-Acyl-sn-glycerol 3-phosphate. Acyl phosphate + sn-Glycerol 3-phosphate <=> 1-Acyl-sn-glycerol 3-phosphate + Orthophosphate (R12241, EC 2.3.1.275). Catalysed by acyl phosphate:glycerol-3-phosphate acyltransferase: DK43_05335.
- 1,2-Diacyl-sn-glycerol <=> Phosphatidate. ATP + 1,2-Diacyl-sn-glycerol <=> ADP + Phosphatidate (R02240, EC 2.7.1.107). Catalysed by diacylglycerol kinase (ATP): DK43_05815.
- Diglucosyldiacylglycerol <=> Glycerophosphoglycoglycerolipid. Phosphatidylglycerol + Diglucosyldiacylglycerol <=> 1,2-Diacyl-sn-glycerol + Glycerophosphoglycoglycerolipid (R05081, EC 2.7.8.20). Catalysed by lipoteichoic acid synthase: DK43_03600.
- 1,2-Diacyl-sn-glycerol <=> 1,2-Diacyl-3-alpha-D-glucosyl-sn-glycerol. UDP-glucose + 1,2-Diacyl-sn-glycerol <=> UDP + 1,2-Diacyl-3-alpha-D-glucosyl-sn-glycerol (R10850, EC 2.4.1.337). Catalysed by 1,2-diacylglycerol 3-alpha-glucosyltransferase: DK43_06740.
- 1,2-Diacyl-3-alpha-D-glucosyl-sn-glycerol <=> alpha-Kojibiosyldiacylglycerol. UDP-glucose + 1,2-Diacyl-3-alpha-D-glucosyl-sn-glycerol <=> UDP + alpha-Kojibiosyldiacylglycerol (R05164, EC 2.4.1.208). Catalysed by 1,2-diacylglycerol-3-alpha-glucose alpha-1,2-glucosyltransferase: DK43_06745.
- alpha-Kojibiosyldiacylglycerol <=> Glycerophosphoglycoglycerolipid. Phosphatidylglycerol + alpha-Kojibiosyldiacylglycerol <=> 1,2-Diacyl-sn-glycerol + Glycerophosphoglycoglycerolipid (R10849, EC 2.7.8.20). Catalysed by lipoteichoic acid synthase: DK43_03600.
- N-Acetyl-D-glucosamine 6-phosphate <=> D-Glucosamine 6-phosphate. N-Acetyl-D-glucosamine 6-phosphate + H2O <=> D-Glucosamine 6-phosphate + Acetate (R02059, EC 3.5.1.25). Catalysed by N-acetylglucosamine-6-phosphate deacetylase: DK43_08560.
- N-Acetyl-D-glucosamine 6-phosphate <=> N-Acetyl-D-mannosamine 6-phosphate (R02087, EC 5.1.3.9). Catalysed by N-acylglucosamine-6-phosphate 2-epimerase: DK43_09685.
- CDP-diacylglycerol <=> Phosphatidylglycerophosphate. CDP-diacylglycerol + sn-Glycerol 3-phosphate <=> CMP + Phosphatidylglycerophosphate (R01801, EC 2.7.8.5). Catalysed by CDP-diacylglycerol---glycerol-3-phosphate 3-phosphatidyltransferase: DK43_00210.
- Phosphatidylglycerophosphate <=> Phosphatidylglycerol. Phosphatidylglycerophosphate + H2O <=> Phosphatidylglycerol + Orthophosphate (R02029, EC 3.1.3.27). Catalysed by phosphatidylglycerophosphatase: DK43_02405.
- Cardiolipin <=> Phosphatidylglycerol. 2 Phosphatidylglycerol <=> Cardiolipin + Glycerol (R07390, EC 2.7.8.-). Catalysed by cardiolipin synthase A/B: DK43_00750.
- D-Glucose 6-phosphate <=> D-Glucose. ATP + D-Glucose <=> ADP + D-Glucose 6-phosphate (R00299, EC 2.7.1.2). Catalysed by glucokinase: DK43_05065.
- D-Glucose 6-phosphate <=> D-Fructose 6-phosphate (R00771, EC 5.3.1.9). Catalysed by glucose-6-phosphate isomerase: pgi.
- Cys-Gly <=> Glycine + L-Cysteine. Cys-Gly + H2O <=> L-Cysteine + Glycine (R00899, EC 3.4.11.2). Catalysed by aminopeptidase N: DK43_04240.
- R-S-Cysteinylglycine <=> S-Substituted L-cysteine. R-S-Cysteinylglycine + H2O <=> S-Substituted L-cysteine + Glycine (R04951, EC 3.4.11.2). Catalysed by aminopeptidase N: DK43_04240.
- Glutathione disulfide <=> Glutathione. 2 Glutathione + NADP+ <=> Glutathione disulfide + NADPH + H+ (R00115, EC 1.8.1.7). Catalysed by glutathione reductase (NADPH): DK43_04320.
- L-Asparagine <=> L-Aspartate. L-Asparagine + H2O <=> L-Aspartate + Ammonia (R00485, EC 3.5.1.1). Catalysed by L-asparaginase: DK43_02335.
- ITP <=> IMP. ITP + H2O <=> IMP + Diphosphate (R00720, EC 3.6.1.66). Catalysed by XTP/dITP diphosphohydrolase: DK43_02835.
- ITP <=> IDP. ATP + IDP <=> ADP + ITP (R00722, EC 2.7.4.6). Catalysed by nucleoside-diphosphate kinase: DK43_06160.
- Ethanol <=> Acetaldehyde. Ethanol + NAD+ <=> Acetaldehyde + NADH + H+ (R00754, EC 1.1.1.1). Catalysed by acetaldehyde dehydrogenase / alcohol dehydrogenase: DK43_09700.
- ADP-ribose <=> D-Ribose 5-phosphate. ADP-ribose + H2O <=> AMP + D-Ribose 5-phosphate (R01054, EC 3.6.1.13, 3.6.1.-). Catalysed by ADP-ribose diphosphatase: DK43_07520.
- Butanal <=> Butanoyl-CoA. Butanal + CoA + NAD+ <=> Butanoyl-CoA + NADH + H+ (R01172, EC 1.2.1.10). Catalysed by acetaldehyde dehydrogenase / alcohol dehydrogenase: DK43_09700.
- L-Asparagine <=> 2-Oxosuccinamate. L-Asparagine + 2-Oxo acid <=> 2-Oxosuccinamate + L-Amino acid (R01346, EC 2.6.1.14). Catalysed by asparagine---oxo-acid transaminase: DK43_05255.
- Deoxycytidine <=> dCMP. dCMP + H2O <=> Deoxycytidine + Orthophosphate (R01664, EC 3.1.3.-). Catalysed by pyrimidine 5'-nucleotidase: DK43_00350.
- Butanoic acid <=> Butanoyl-CoA. Butanoyl-CoA + Acetate <=> Butanoic acid + Acetyl-CoA (R01179, EC 2.8.3.8). Catalysed by acetate CoA/acetoacetate CoA-transferase alpha subunit: DK43_05440; acetate CoA/acetoacetate CoA-transferase beta subunit: DK43_05445.
- (R)-S-Lactoylglutathione <=> (R)-Lactate. (R)-S-Lactoylglutathione + H2O <=> Glutathione + (R)-Lactate (R01736, EC 3.1.2.6). Catalysed by hydroxyacylglutathione hydrolase: DK43_07175.
- O-Acetyl-L-homoserine <=> L-Homoserine. Acetyl-CoA + L-Homoserine <=> CoA + O-Acetyl-L-homoserine (R01776, EC 2.3.1.31). Catalysed by homoserine O-succinyltransferase/O-acetyltransferase: DK43_06915.
- O-Acetyl-L-homoserine <=> L-Homocysteine. O-Acetyl-L-homoserine + Thiosulfate + Thioredoxin + H+ <=> L-Homocysteine + Sulfite + Thioredoxin disulfide + Acetate (R02026). Catalysed by cystathionine gamma-synthase: DK43_07855.
- (S)-Lactaldehyde <=> Methylglyoxal. (S)-Lactaldehyde + NAD+ <=> Methylglyoxal + NADH + H+ (R10715, EC 1.1.1.6). Catalysed by glycerol dehydrogenase: DK43_03485.
- Nicotinamide-beta-riboside <=> Nicotinamide. Nicotinamide-beta-riboside + Orthophosphate <=> Nicotinamide + alpha-D-Ribose 1-phosphate (R02294, EC 2.4.2.1). Catalysed by purine-nucleoside phosphorylase: DK43_03585; purine-nucleoside phosphorylase: DK43_03590.
- Nicotinamide D-ribonucleotide <=> NAD+. ATP + Nicotinamide D-ribonucleotide <=> Diphosphate + NAD+ (R00137, EC 2.7.7.18). Catalysed by nicotinate-nucleotide adenylyltransferase: nadD.
- Deoxycytidine <=> Deoxyuridine. Deoxycytidine + H2O <=> Deoxyuridine + Ammonia (R02485, EC 3.5.4.5). Catalysed by cytidine deaminase: DK43_05200, DK43_08140.
- Deoxyuridine <=> dUMP. ATP + Deoxyuridine <=> ADP + dUMP (R02099, EC 2.7.1.21). Catalysed by thymidine kinase: DK43_05620.
- Deoxyuridine <=> dUMP. dUMP + H2O <=> Deoxyuridine + Orthophosphate (R02102, EC 3.1.3.-). Catalysed by pyrimidine 5'-nucleotidase: DK43_00350.
- Deoxyuridine <=> Uracil. Deoxyuridine + Orthophosphate <=> Uracil + 2-Deoxy-D-ribose 1-phosphate (R02484, EC 2.4.2.2, 2.4.2.3, 2.4.2.1). Catalysed by pyrimidine-nucleoside phosphorylase: deoA; uridine phosphorylase: DK43_01945; purine-nucleoside phosphorylase: DK43_03585; purine-nucleoside phosphorylase: DK43_03590.
- (R)-S-Lactoylglutathione <=> Methylglyoxal. (R)-S-Lactoylglutathione <=> Glutathione + Methylglyoxal (R02530, EC 4.4.1.5). Catalysed by lactoylglutathione lyase: DK43_01560, DK43_06485.
- beta-D-Fructose 6-phosphate <=> alpha-D-Glucose 6-phosphate. alpha-D-Glucose 6-phosphate <=> beta-D-Fructose 6-phosphate (R02740, EC 5.3.1.9). Catalysed by glucose-6-phosphate isomerase: pgi.
- 2-Deoxy-D-ribose 5-phosphate <=> D-Glyceraldehyde 3-phosphate. 2-Deoxy-D-ribose 5-phosphate <=> D-Glyceraldehyde 3-phosphate + Acetaldehyde (R01066, EC 4.1.2.4). Catalysed by deoxyribose-phosphate aldolase: DK43_05195.
- 3-Oxoacyl-[acyl-carrier protein] <=> (3R)-3-Hydroxyacyl-[acyl-carrier protein]. (3R)-3-Hydroxyacyl-[acyl-carrier protein] + NADP+ <=> 3-Oxoacyl-[acyl-carrier protein] + NADPH + H+ (R02767, EC 1.1.1.100). Catalysed by 3-oxoacyl-[acyl-carrier protein] reductase: fabG, DK43_08730.
- (3R)-3-Hydroxyacyl-[acyl-carrier protein] <=> trans-2,3-Dehydroacyl-[acyl-carrier protein]. (3R)-3-Hydroxyacyl-[acyl-carrier protein] <=> trans-2,3-Dehydroacyl-[acyl-carrier protein] + H2O (R10208, EC 4.2.1.59). Catalysed by 3-hydroxyacyl-[acyl-carrier-protein] dehydratase: DK43_08715.
- UDP-N-acetylmuramoyl-L-alanine <=> UDP-N-acetylmuramoyl-L-alanyl-D-glutamate. ATP + UDP-N-acetylmuramoyl-L-alanine + D-Glutamate <=> ADP + Orthophosphate + UDP-N-acetylmuramoyl-L-alanyl-D-glutamate (R02783, EC 6.3.2.9). Catalysed by UDP-N-acetylmuramoylalanine--D-glutamate ligase: murD (DK43_07990).
- UDP-N-acetylmuramoyl-L-alanyl-D-glutamate <=> UDP-N-acetylmuramoyl-L-alanyl-gamma-D-glutamyl-L-lysine. ATP + UDP-N-acetylmuramoyl-L-alanyl-D-glutamate + L-Lysine <=> ADP + Orthophosphate + UDP-N-acetylmuramoyl-L-alanyl-gamma-D-glutamyl-L-lysine (R02786, EC 6.3.2.7). Catalysed by UDP-N-acetylmuramoyl-L-alanyl-D-glutamate-L-lysine ligase: DK43_07865.
- UDP-N-acetylmuramoyl-L-alanyl-gamma-D-glutamyl-L-lysine <=> UDPMurNAc(oyl-L-Ala-D-gamma-Glu-L-Lys-D-Ala-D-Ala). ATP + UDP-N-acetylmuramoyl-L-alanyl-gamma-D-glutamyl-L-lysine + D-Alanyl-D-alanine <=> ADP + Orthophosphate + UDPMurNAc(oyl-L-Ala-D-gamma-Glu-L-Lys-D-Ala-D-Ala) (R04573, EC 6.3.2.10). Catalysed by UDP-N-acetylmuramoyl-tripeptide--D-alanyl-D-alanine ligase: DK43_03100.
- UDPMurNAc(oyl-L-Ala-D-gamma-Glu-L-Lys-D-Ala-D-Ala) <=> MurAc(oyl-L-Ala-D-gamma-Glu-L-Lys-D-Ala-D-Ala)-diphospho-undecaprenol. UDPMurNAc(oyl-L-Ala-D-gamma-Glu-L-Lys-D-Ala-D-Ala) + di-trans,poly-cis-Undecaprenyl phosphate <=> UMP + MurAc(oyl-L-Ala-D-gamma-Glu-L-Lys-D-Ala-D-Ala)-diphospho-undecaprenol (R05629, EC 2.7.8.13). Catalysed by phospho-N-acetylmuramoyl-pentapeptide-transferase: DK43_08470.
- MurAc(oyl-L-Ala-D-gamma-Glu-L-Lys-D-Ala-D-Ala)-diphospho-undecaprenol <=> Undecaprenyl-diphospho-N-acetylmuramoyl-(N-acetylglucosamine)-L-alanyl-gamma-D-glutamyl-L-lysyl-D-alanyl-D-alanine. MurAc(oyl-L-Ala-D-gamma-Glu-L-Lys-D-Ala-D-Ala)-diphospho-undecaprenol + UDP-N-acetyl-alpha-D-glucosamine <=> Undecaprenyl-diphospho-N-acetylmuramoyl-(N-acetylglucosamine)-L-alanyl-gamma-D-glutamyl-L-lysyl-D-alanyl-D-alanine + UDP (R05662, EC 2.4.1.227). Catalysed by UDP-N-acetylglucosamine--N-acetylmuramyl-(pentapeptide) pyrophosphoryl-undecaprenol N-acetylglucosamine transferase: DK43_07985.
- Undecaprenyl-diphospho-N-acetylmuramoyl-(N-acetylglucosamine)-L-alanyl-gamma-D-glutamyl-L-lysyl-D-alanyl-D-alanine <=> Undecaprenyl-diphospho-N-acetylmuramoyl-(N-acetylglucosamine)-L-alanyl-D-isoglutaminyl-L-lysyl-D-alanyl-D-alanine. ATP + Undecaprenyl-diphospho-N-acetylmuramoyl-(N-acetylglucosamine)-L-alanyl-gamma-D-glutamyl-L-lysyl-D-alanyl-D-alanine + Ammonia <=> ADP + Orthophosphate + Undecaprenyl-diphospho-N-acetylmuramoyl-(N-acetylglucosamine)-L-alanyl-D-isoglutaminyl-L-lysyl-D-alanyl-D-alanine (R05030, EC 6.3.5.13). Catalysed by lipid II isoglutaminyl synthase (glutamine-hydrolysing): DK43_06555; lipid II isoglutaminyl synthase (glutamine-hydrolysing): DK43_06550.
- Undecaprenyl-diphospho-N-acetylmuramoyl-(N-acetylglucosamine)-L-alanyl-gamma-D-glutamyl-L-lysyl-D-alanyl-D-alanine <=> Undecaprenyl-diphospho-N-acetylmuramoyl-(N-acetylglucosamine)-L-alanyl-gamma-D-glutamyl-L-lysyl-(L-alanyl)-D-alanyl-D-alanine. L-Alanyl-tRNA + Undecaprenyl-diphospho-N-acetylmuramoyl-(N-acetylglucosamine)-L-alanyl-gamma-D-glutamyl-L-lysyl-D-alanyl-D-alanine <=> tRNA(Ala) + Undecaprenyl-diphospho-N-acetylmuramoyl-(N-acetylglucosamine)-L-alanyl-gamma-D-glutamyl-L-lysyl-(L-alanyl)-D-alanyl-D-alanine (R08779, EC 2.3.2.10). Catalysed by serine/alanine adding enzyme: DK43_07235.
- Undecaprenyl-diphospho-N-acetylmuramoyl-(N-acetylglucosamine)-L-alanyl-gamma-D-glutamyl-L-lysyl-(L-alanyl)-D-alanyl-D-alanine <=> Undecaprenyl-diphospho-N-acetylmuramoyl-(N-acetylglucosamine)-L-alanyl-gamma-D-glutamyl-L-lysyl-(L-alanyl-L-alanyl)-D-alanyl-D-alanine. L-Alanyl-tRNA + Undecaprenyl-diphospho-N-acetylmuramoyl-(N-acetylglucosamine)-L-alanyl-gamma-D-glutamyl-L-lysyl-(L-alanyl)-D-alanyl-D-alanine <=> tRNA(Ala) + Undecaprenyl-diphospho-N-acetylmuramoyl-(N-acetylglucosamine)-L-alanyl-gamma-D-glutamyl-L-lysyl-(L-alanyl-L-alanyl)-D-alanyl-D-alanine (R08780, EC 2.3.2.-). Catalysed by alanine adding enzyme: DK43_07240.
- XTP <=> Xanthosine 5'-phosphate. XTP + H2O <=> Xanthosine 5'-phosphate + Diphosphate (R02720, EC 3.6.1.66). Catalysed by XTP/dITP diphosphohydrolase: DK43_02835.
- Pantetheine <=> Pantetheine 4'-phosphate. ATP + Pantetheine <=> ADP + Pantetheine 4'-phosphate (R02971, EC 2.7.1.33). Catalysed by type I pantothenate kinase: DK43_05180.
- 3-Mercaptolactate <=> Mercaptopyruvate. 3-Mercaptolactate + NAD+ <=> Mercaptopyruvate + NADH + H+ (R03104, EC 1.1.1.27). Catalysed by L-lactate dehydrogenase: DK43_03650, DK43_05400.
- UDP-N-acetylmuramoyl-L-alanine <=> UDP-N-acetylmuramate. ATP + UDP-N-acetylmuramate + L-Alanine <=> ADP + Orthophosphate + UDP-N-acetylmuramoyl-L-alanine (R03193, EC 6.3.2.8). Catalysed by UDP-N-acetylmuramate--alanine ligase: DK43_02760.
- O-Acetyl-L-homoserine <=> L-Cystathionine. O-Acetyl-L-homoserine + L-Cysteine <=> L-Cystathionine + Acetate (R03217, EC 2.5.1.48). Catalysed by cystathionine gamma-synthase: DK43_07855.
- 2-Carboxy-2,5-dihydro-5-oxofuran-2-acetate <=> 2-Oxo-2,3-dihydrofuran-5-acetate. 2-Carboxy-2,5-dihydro-5-oxofuran-2-acetate <=> 2-Oxo-2,3-dihydrofuran-5-acetate + CO2 (R03470, EC 4.1.1.44). Catalysed by 4-carboxymuconolactone decarboxylase: DK43_06100.
- Carbamate <=> Carbamoyl phosphate. ATP + Carbamate <=> ADP + Carbamoyl phosphate (R01395, EC 2.7.2.2, 6.3.5.5). Catalysed by carbamate kinase: DK43_07380; carbamoyl-phosphate synthase large subunit: DK43_06120; carbamoyl-phosphate synthase small subunit: DK43_06125.
- L-Selenocysteine <=> L-Alanine + Hydrogen selenide. L-Selenocysteine + Reduced acceptor <=> Hydrogen selenide + L-Alanine + Acceptor (R03599, EC 4.4.1.16). Catalysed by cysteine desulfurase / selenocysteine lyase: DK43_08335.
- Glutaminyl-tRNA <=> L-Glutamyl-tRNA(Gln). Glutaminyl-tRNA + L-Glutamate + Orthophosphate + ADP <=> L-Glutamyl-tRNA(Gln) + L-Glutamine + ATP + H2O (R03905, EC 6.3.5.7). Catalysed by aspartyl-tRNA(Asn)/glutamyl-tRNA(Gln) amidotransferase subunit A: gatA (DK43_02385); aspartyl-tRNA(Asn)/glutamyl-tRNA(Gln) amidotransferase subunit B: DK43_02390; aspartyl-tRNA(Asn)/glutamyl-tRNA(Gln) amidotransferase subunit C: DK43_02380.
- L-Glutamyl-tRNA(Gln) <=> L-Glutamate. ATP + L-Glutamate + tRNA(Gln) <=> AMP + Diphosphate + L-Glutamyl-tRNA(Gln) (R03651, EC 6.1.1.24). Catalysed by nondiscriminating glutamyl-tRNA synthetase: DK43_09225.
- L-Selenocysteine <=> L-Selenocystathionine. O-Phosphorylhomoserine + L-Selenocysteine <=> L-Selenocystathionine + Orthophosphate (R04944, EC 2.5.1.48). Catalysed by cystathionine gamma-synthase: DK43_07855.
- L-Selenocystathionine <=> Selenohomocysteine. L-Selenocystathionine + H2O <=> Selenohomocysteine + Ammonia + Pyruvate (R04941, EC 4.4.1.13). Catalysed by cysteine-S-conjugate beta-lyase: DK43_07850.
- Selenohomocysteine <=> L-Selenomethionine. Selenohomocysteine + 5-Methyltetrahydropteroyltri-L-glutamate <=> L-Selenomethionine + Tetrahydropteroyltri-L-glutamate (R09365, EC 2.1.1.14). Catalysed by 5-methyltetrahydropteroyltriglutamate--homocysteine methyltransferase: DK43_01650.
- L-Selenomethionine <=> Selenomethionyl-tRNA(Met). ATP + L-Selenomethionine + tRNA(Met) <=> AMP + Diphosphate + Selenomethionyl-tRNA(Met) (R04773, EC 6.1.1.10). Catalysed by methionyl-tRNA synthetase: DK43_07720.
- L-Selenocysteine <=> L-Selenocystathionine. O-Succinyl-L-homoserine + L-Selenocysteine <=> L-Selenocystathionine + Succinate (R04946, EC 2.5.1.48). Catalysed by cystathionine gamma-synthase: DK43_07855.
- trans-3-Chloroallyl aldehyde <=> trans-3-Chloro-2-propene-1-ol. trans-3-Chloro-2-propene-1-ol + NAD+ <=> trans-3-Chloroallyl aldehyde + NADH + H+ (R05233, EC 1.1.1.1). Catalysed by acetaldehyde dehydrogenase / alcohol dehydrogenase: DK43_09700.
- cis-3-Chloroallyl aldehyde <=> cis-3-Chloro-2-propene-1-ol. cis-3-Chloro-2-propene-1-ol + NAD+ <=> cis-3-Chloroallyl aldehyde + NADH + H+ (R05234, EC 1.1.1.1). Catalysed by acetaldehyde dehydrogenase / alcohol dehydrogenase: DK43_09700.
- (R)-Lipoate <=> Lipoyl-AMP. ATP + (R)-Lipoate <=> Diphosphate + Lipoyl-AMP (R07770, EC 6.3.1.20). Catalysed by lipoate---protein ligase: DK43_05540.
- N-Acetyl-D-galactosamine <=> N-Acetyl-D-galactosamine 6-phosphate. N-Acetyl-D-galactosamine + Protein N(pi)-phospho-L-histidine <=> N-Acetyl-D-galactosamine 6-phosphate + Protein histidine (R08366, EC 2.7.1.-). Catalysed by N-acetylgalactosamine PTS system EIIA component: DK43_08940.
- D-Galactosamine <=> D-Galactosamine 6-phosphate. D-Galactosamine + Protein N(pi)-phospho-L-histidine <=> D-Galactosamine 6-phosphate + Protein histidine (R08367, EC 2.7.1.-). Catalysed by N-acetylgalactosamine PTS system EIIA component: DK43_08940.
- Maltose 6'-phosphate <=> Maltose. Maltose 6'-phosphate + H2O <=> Maltose + Orthophosphate (R10486, EC 3.1.3.90). Catalysed by maltose 6'-phosphate phosphatase: DK43_02710.
- Propane-1,2-diol <=> Hydroxyacetone. Propane-1,2-diol + NAD+ <=> Hydroxyacetone + NADH + H+ (R10717, EC 1.1.1.6). Catalysed by glycerol dehydrogenase: DK43_03485.
- L-Allothreonine <=> L-2-Amino-3-oxobutanoic acid. L-Allothreonine + NADP+ <=> L-2-Amino-3-oxobutanoic acid + NADPH + H+ (R10851, EC 1.1.1.381). Catalysed by 3-hydroxy acid dehydrogenase / malonic semialdehyde reductase: DK43_02635.
- (S)-2-Aminobutanoate <=> 2-Oxobutanoate. (S)-2-Aminobutanoate + 2-Oxoglutarate <=> 2-Oxobutanoate + L-Glutamate (R10991, EC 2.6.1.42). Catalysed by branched-chain amino acid aminotransferase: DK43_05365.
- (S)-2-Aminobutanoate <=> gamma-L-Glutamyl-L-2-aminobutyrate. ATP + L-Glutamate + (S)-2-Aminobutanoate <=> ADP + Orthophosphate + gamma-L-Glutamyl-L-2-aminobutyrate (R10993, EC 6.3.2.2). Catalysed by glutamate---cysteine ligase: DK43_01195.
- (R)-Lipoate <=> Enzyme N6-(lipoyl)lysine. ATP + (R)-Lipoate + [Lipoyl-carrier protein]-L-lysine <=> Protein N6-(lipoyl)lysine + AMP + Diphosphate (R11143, EC 6.3.1.20). Catalysed by lipoate---protein ligase: DK43_05540.
- Acyl-[acyl-carrier protein] <=> Acyl phosphate. Acyl-[acyl-carrier protein] + Orthophosphate <=> Acyl phosphate + Acyl-carrier protein (R12240, EC 2.3.1.274). Catalysed by phosphate acyltransferase: DK43_09950.
- (R)-Lipoate <=> Lipoylprotein. ATP + (R)-Lipoate + Glycine cleavage system H <=> Lipoylprotein + AMP + Diphosphate (R12433, EC 6.3.1.20). Catalysed by lipoate---protein ligase: DK43_05540.
- Dihydrolipoate <=> Dihydrolipoyl-AMP. ATP + Dihydrolipoate <=> Dihydrolipoyl-AMP + Diphosphate (R12434). Catalysed by lipoate---protein ligase: DK43_05540.
- Acyl-[acyl-carrier protein] + Malonyl-[acyl-carrier protein] <=> 3-Oxoacyl-[acyl-carrier protein] + CO2 + Acyl-carrier protein (R02768, EC 2.3.1.179). Catalysed by 3-oxoacyl-[acyl-carrier-protein] synthase II: DK43_08725.

Other genes on the map
- DK43_03085: penicillin-binding protein [K00687]
- DK43_09640: hypothetical protein [K02107]
- DK43_07005: ATP synthase F0F1 subunit A [K02108]
- DK43_07000: ATP synthase F0F1 subunit B [K02109]
- DK43_07010: ATP F0F1 synthase subunit C [K02110]
- DK43_06990: ATP F0F1 synthase subunit alpha [K02111; EC 7.1.2.2, 7.2.2.1]
- DK43_06980: ATP synthase subunit beta [K02112; EC 7.1.2.2, 7.2.2.1]
- DK43_06995: ATP synthase F0F1 subunit delta [K02113]
- DK43_06975: ATP synthase F0F1 subunit epsilon [K02114]
- DK43_06985: ATP synthase F0F1 subunit gamma [K02115]
- DK43_09605: ATP synthase subunit A [K02117; EC 7.1.2.2, 7.2.2.1]
- DK43_09600: ATP synthase subunit B [K02118]
- DK43_09620: ATP synthase subunit C [K02119]
- DK43_09595: ATP synthase subunit D [K02120]
- DK43_09625: ATP synthase subunit E [K02121]
- DK43_09615: ATP synthase subunit F [K02122]
- DK43_09635: ATP synthase subunit I [K02123]
- DK43_09630: ATP synthase subunit K [K02124]
- DK43_07350: glucosamine-6-phosphate deaminase [K02564; EC 3.5.99.6]
- DK43_09185: transglycosylase [K03693]
- DK43_08275: penicillin-binding protein [K05366; EC 2.4.99.28, 3.4.16.4]
- DK43_08325: D-alanyl-D-alanine carboxypeptidase [K07258; EC 3.4.16.4]
- DK43_01590: signal peptide protein [K07260; EC 3.4.17.14]
- DK43_03360: D-alanyl-D-alanine carboxypeptidase [K07260; EC 3.4.17.14]
- DK43_03850: hypothetical protein [K07260; EC 3.4.17.14]
- DK43_09500: penicillin-binding protein [K12555; EC 2.4.99.28, 3.4.16.4]
- DK43_08475: penicillin-binding protein [K12556]
- DK43_03865: peptidase M15 [K18866; EC 3.4.13.22, 3.4.17.14]

Modules complete in this genome
- Cysteine biosynthesis, serine => cysteine (M00021)
- Shikimate pathway, phosphoenolpyruvate + erythrose-4P => chorismate (M00022)
- C10-C20 isoprenoid biosynthesis, bacteria (M00364)
- De novo purine biosynthesis, PRPP + glutamine => IMP (M00048)
- Adenine ribonucleotide biosynthesis, IMP => ADP,ATP (M00049)
- Guanine ribonucleotide biosynthesis, IMP => GDP,GTP (M00050)
- Pyrimidine ribonucleotide biosynthesis, UMP => UDP/UTP,CDP/CTP (M00052)
- Deoxyribonucleotide biosynthesis, ADP/GDP/CDP/UDP => dATP/dGTP/dCTP/dUTP (M00053)
- C1-unit interconversion, prokaryotes (M00140)
- Citrate cycle, first carbon oxidation, oxaloacetate => 2-oxoglutarate (M00010)
- Glycolysis, core module involving three-carbon compounds (M00002)
- Gluconeogenesis, oxaloacetate => fructose-6P (M00003)
- Pentose phosphate pathway (Pentose phosphate cycle) (M00004)
- PRPP biosynthesis, ribose-5P => PRPP (M00005)
- Pentose phosphate pathway, oxidative phase, glucose-6P => ribulose-5P (M00006)
- Glycolysis (Embden-Meyerhof pathway), glucose => pyruvate (M00001)
- Pentose phosphate pathway, non-oxidative phase, fructose-6P => ribose-5P (M00007)
- Proline biosynthesis, glutamate => proline (M00015)
- Methionine biosynthesis, aspartate => homoserine => methionine (M00017)
- Threonine biosynthesis, aspartate => homoserine => threonine (M00018)
- Coenzyme A biosynthesis, pantothenate => CoA (M00120)
- UDP-Glc biosynthesis, Glc => UDP-Glc (M00549)
- Ascorbate degradation, ascorbate => D-xylulose-5P (M00550)
- Galactose degradation, Leloir pathway, galactose => alpha-D-glucose-1P (M00632)
- UDP-Gal biosynthesis, Gal => UDP-Gal (M00554)
- F-type ATPase, prokaryotes and chloroplasts (M00157)
- V/A-type ATPase, prokaryotes (M00159)
- Phosphate acetyltransferase-acetate kinase pathway, acetyl-CoA => acetate (M00579)
- Fatty acid biosynthesis, initiation (M00082)
- Fatty acid biosynthesis, elongation (M00083)
- Pyruvate oxidation, pyruvate => acetyl-CoA (M00307)
- Glycogen degradation, glycogen => glucose-6P (M00855)
- dTDP-L-Rha biosynthesis, Glc-1P => dTDP-L-Rha (M00793)
- Glycogen biosynthesis, glucose-1P => glycogen/starch (M00854)
- Pyrimidine deoxyribonucleotide biosynthesis, UDP => dTTP (M00938)
- UDP-GlcNAc biosynthesis, prokaryotes, Fru-6P => UDP-GlcNAc (M00909)
- UDP-MurNAc biosynthesis, Fru-6P => UDP-MurNAc (M00995)

Related pathways
- Glycolysis / Gluconeogenesis; Citrate cycle (TCA cycle); Pentose phosphate pathway; Pentose and glucuronate interconversions; Fructose and mannose metabolism; Galactose metabolism; Ascorbate and aldarate metabolism; Fatty acid biosynthesis; Fatty acid degradation; Ubiquinone and other terpenoid-quinone biosynthesis; Oxidative phosphorylation; Arginine biosynthesis; Purine metabolism; Pyrimidine metabolism; Alanine, aspartate and glutamate metabolism; Glycine, serine and threonine metabolism; Monobactam biosynthesis; Cysteine and methionine metabolism; Valine, leucine and isoleucine degradation; Valine, leucine and isoleucine biosynthesis; Lysine biosynthesis; Lysine degradation; Arginine and proline metabolism; Carbapenem biosynthesis; Benzoate degradation; Tryptophan metabolism; Phenylalanine, tyrosine and tryptophan biosynthesis; Taurine and hypotaurine metabolism; Selenocompound metabolism; Cyanoamino acid metabolism; D-Amino acid metabolism; Glutathione metabolism; Starch and sucrose metabolism; Amino sugar and nucleotide sugar metabolism; Streptomycin biosynthesis; Polyketide sugar unit biosynthesis; Acarbose and validamycin biosynthesis; O-Antigen nucleotide sugar biosynthesis; O-Antigen repeat unit biosynthesis; Exopolysaccharide biosynthesis; Peptidoglycan biosynthesis; Teichoic acid biosynthesis; Glycerolipid metabolism; Inositol phosphate metabolism; Glycerophospholipid metabolism; Pyruvate metabolism; Chloroalkane and chloroalkene degradation; Naphthalene degradation; Aminobenzoate degradation; Glyoxylate and dicarboxylate metabolism; Propanoate metabolism; Butanoate metabolism; C5-Branched dibasic acid metabolism; One carbon pool by folate; Methane metabolism; Carbon fixation by Calvin cycle; Other carbon fixation pathways; Thiamine metabolism; Riboflavin metabolism; Vitamin B6 metabolism; Nicotinate and nicotinamide metabolism; Pantothenate and CoA biosynthesis; Biotin metabolism; Lipoic acid metabolism; Folate biosynthesis; Terpenoid backbone biosynthesis; Nitrogen metabolism; Sulfur metabolism; Biosynthesis of various plant secondary metabolites
